AGORA2 Salmonella enterica subsp enterica serovar Newport str Levine 1: Purine catabolism
Organism: Salmonella enterica subsp enterica serovar Newport str Levine 1
17 reactions and 23 genes.

1. 5aizc decarboxylase, EC 4.1.1.21
   5-amino-1-(5-phospho-D-ribosyl)imidazole-4-carboxylate + H+ -> 5-amino-1-(5-phospho-D-ribosyl)imidazole + CO2  (cytosol)
   Genes: (SEENLE01_RS17775 and SEENLE01_RS17780) or SEENLE01_RS17780 or SEENLE01_RS17775

2. 5-Hydroxyisourate amidohydrolase
   5-Hydroxyisourate + H2O <-> 5-Hydroxy-2-oxo-4-ureido-2,5-dihydro-1H-imidazole-5-carboxylate + H+  (cytosol)
   Genes: WP_000126581.1 or SEENLE01_RS14285 or WP_000459930.1

3. Adenosine Deaminase, EC 3.5.4.4
   Adenosine + H2O + H+ -> Inosine + Ammonium  (cytosol)
   Genes: WP_000565569.1 or SEENLE01_RS12345

4. Purine-Nucleoside Phosphorylase (Inosine), EC 2.4.2.1, 2.4.2.15
   Inosine + phosphate <-> Hypoxanthine + alpha-D-Ribose 1-phosphate  (cytosol)
   Genes: SEENLE01_RS20775 or SEENLE01_RS07160 or (WP_000224864.1 or WP_001119750.1)

5. Purine-Nucleoside Phosphorylase (Deoxyinosine), EC 2.4.2.1, 2.4.2.4
   Deoxyinosine + phosphate <-> 2-Deoxy-D-ribose 1-phosphate + Hypoxanthine  (cytosol)
   Genes: SEENLE01_RS20775 or SEENLE01_RS07160 or (WP_000224864.1 or WP_001119750.1)

6. Purine-Nucleoside Phosphorylase (Deoxyadenosine), EC 2.4.2.1
   2-deoxyadenosine + phosphate <-> 2-Deoxy-D-ribose 1-phosphate + Adenine  (cytosol)
   Genes: SEENLE01_RS20775 or SEENLE01_RS07160 or (WP_001119750.1 or WP_000224864.1)

7. Purine-Nucleoside Phosphorylase (Deoxyguanosine), EC 2.4.2.1, 2.4.2.4
   Deoxyguanosine + phosphate <-> 2-Deoxy-D-ribose 1-phosphate + Guanine  (cytosol)
   Genes: SEENLE01_RS20775 or SEENLE01_RS07160 or (WP_000224864.1 or WP_001119750.1)

8. Guanine Deaminase, EC 3.5.4.3
   Guanine + H2O + H+ -> Ammonium + Xanthine  (cytosol)
   Genes: WP_000565569.1 or SEENLE01_RS12345

9. Xanthine phosphoribosyltransferase, reversible, EC 2.4.2.22, 2.4.2.8
   Diphosphate + Xanthosine 5-phosphate <-> 5-Phospho-alpha-D-ribose 1-diphosphate + Xanthine  (cytosol)
   Genes: SEENLE01_RS19715 or SEENLE01_RS18885 or WP_001292018.1

10. Purine-Nucleoside Phosphorylase (Guanosine), EC 2.4.2.1, 2.4.2.15
   Guanosine + phosphate <-> Guanine + alpha-D-Ribose 1-phosphate  (cytosol)
   Genes: SEENLE01_RS20775 or SEENLE01_RS07160 or (WP_000224864.1 or WP_001119750.1)

11. Purine nucleoside:orthophosphate ribosyltransferase
   Nebularine + phosphate <-> Purine + alpha-D-Ribose 1-phosphate  (cytosol)
   Genes: WP_001119750.1 or WP_000224864.1

12. adenosine hydrolase, EC 3.2.2.8
   Adenosine + H2O -> Adenine + D-ribose  (cytosol)
   Genes: SEENLE01_RS20355

13. allantoinase, EC 3.5.2.5
   Allantoin + H2O -> allantoate + H+  (cytosol)
   Genes: SEENLE01_RS17830

14. Allantoate amidinohydrolase, EC 3.5.3.4
   allantoate + H2O <-> (-)-Ureidoglycolate + Urea  (cytosol)
   Genes: WP_000195688.1

15. ureidoglycolate dehydrogenase, EC 1.1.1.154
   NAD+ + (-)-Ureidoglycolate -> H+ + NADH + Oxalureate  (cytosol)
   Genes: (WP_000703936.1 or SEENLE01_RS17805 or WP_000104229.1) or (WP_000104229.1 or SEENLE01_RS17805 or WP_000703936.1)

16. (S)-urdglyc[c]:nad[c]P+ oxidoreductase, EC 1.1.1.154
   NADP+ + (-)-Ureidoglycolate <-> H+ + NADPH + Oxalureate  (cytosol)
   Genes: (WP_000104229.1 or SEENLE01_RS17805 or WP_000703936.1) or (WP_000104229.1 or WP_000703936.1 or SEENLE01_RS17805)

17. 5-Nucleotidase (IMP), EC 3.1.3.5, 3.1.3.99
   H2O + IMP -> Inosine + phosphate  (cytosol)
   Genes: SEENLE01_RS23170 or SEENLE01_RS20445 or SEENLE01_RS17970